One subsystem of ecoli_k12_genome (kshitijtandon/fisabio-gapseq-workshop), a genome-scale metabolic model of an organism or community that the file does not name: 22 reactions and 9 genes.

1. 2-phospho-D-glycerate hydro-lyase (phosphoenolpyruvate-forming), EC 4.2.1.11
   2-Phospho-D-glycerate <-> H2O + Phosphoenolpyruvate  (cytosol)
   Genes: NP_417259.1
   KEGG R00658; MetaNetX MNXR97932

2. ATP:pyruvate 2-O-phosphotransferase, EC 2.7.1.40
   H+ + ADP + Phosphoenolpyruvate -> Pyruvate + ATP  (cytosol)
   Genes: NP_416191.1 or NP_416368.1
   KEGG R00200; MetaNetX MNXR103371

3. 2-dehydro-3-deoxy-D-galactonate-6-phosphate D-glyceraldehyde-3-phosphate-lyase (pyruvate-forming), EC 4.1.2.55, 4.1.2.21
   2-Dehydro-3-deoxy-D-galactonate 6-phosphate <-> Pyruvate + Glyceraldehyde3-phosphate  (cytosol)
   Genes: NP_416364.1 or YP_026238.1
   KEGG R01064; MetaNetX MNXR97220

4. 2-dehydro-3-deoxy-D-gluconate-6-phosphate D-glyceraldehyde-3-phosphate-lyase, EC 4.1.2.55, 4.1.2.14
   2-Keto-3-deoxy-6-phosphogluconate <-> Pyruvate + Glyceraldehyde3-phosphate  (cytosol)
   Genes: NP_416364.1
   KEGG R05605; MetaNetX MNXR97897

5. D-4-Hydroxy-2-oxoglutarate glyoxylate-lyase, EC 4.1.2.55, 4.1.2.14
   (2R)-2-hydroxy-4-oxopentanedioate <-> Pyruvate + Glyoxalate  (cytosol)
   Genes: NP_416364.1

6. GTP:pyruvate 2-O-phosphotransferase, EC 2.7.1.40
   H+ + Phosphoenolpyruvate + GDP -> Pyruvate + GTP  (cytosol)
   Genes: NP_416191.1 or NP_416368.1
   KEGG R00430; MetaNetX MNXR100460

7. CTP:pyruvate 2-O-phosphotransferase, EC 2.7.1.40
   H+ + Phosphoenolpyruvate + CDP -> Pyruvate + CTP  (cytosol)
   Genes: NP_416191.1 or NP_416368.1
   KEGG R00572; MetaNetX MNXR103373

8. UTP:pyruvate 2-O-phosphotransferase, EC 2.7.1.40
   H+ + UDP + Phosphoenolpyruvate -> Pyruvate + UTP  (cytosol)
   Genes: NP_416191.1 or NP_416368.1
   KEGG R00659; MetaNetX MNXR103372

9. ITP:pyruvate 2-O-phosphotransferase, EC 2.7.1.40
   H+ + Phosphoenolpyruvate + IDP -> Pyruvate + ITP  (cytosol)
   Genes: NP_416191.1 or NP_416368.1
   KEGG R00724; MetaNetX MNXR103374

10. dATP:pyruvate 2-O-phosphotransferase, EC 2.7.1.40
   H+ + Phosphoenolpyruvate + dADP -> Pyruvate + dATP  (cytosol)
   Genes: NP_416191.1 or NP_416368.1
   KEGG R01138; MetaNetX MNXR97145

11. dGTP:pyruvate 2-O-phosphotransferase, EC 2.7.1.40
   H+ + Phosphoenolpyruvate + dGDP -> Pyruvate + dGTP  (cytosol)
   Genes: NP_416191.1 or NP_416368.1
   KEGG R01858; MetaNetX MNXR95613

12. NTP:pyruvate O2-phosphotransferase, EC 2.7.1.40
   H+ + Phosphoenolpyruvate + NDP -> Pyruvate + NTP  (cytosol)
   Genes: NP_416191.1 or NP_416368.1
   KEGG R02320; MetaNetX MNXR107441

13. 2-Phospho-D-glycerate 2,3-phosphomutase, EC 5.4.2.12
   2-Phospho-D-glycerate <-> 3-Phosphoglycerate  (cytosol)
   Genes: NP_415276.1 or NP_418069.1
   KEGG R01518; MetaNetX MNXR102547

14. D-Glucono-1,5-lactone lactonohydrolase, EC 3.1.1.17
   H2O + Gluconolactone -> H+ + GLCN  (cytosol)
   KEGG R01519; MetaNetX MNXR107037

15. D-gluconate hydro-lyase (2-dehydro-3-deoxy-D-gluconate-forming), EC 4.2.1.140, 4.2.1.39
   GLCN -> H2O + 2-keto-3-deoxygluconate  (cytosol)
   Genes: YP_026237.1
   MetaNetX MNXR107047

16. ATP:2-dehydro-3-deoxy-D-gluconate 6-phosphotransferase, EC 2.7.1.178, 2.7.1.45
   ATP + 2-keto-3-deoxygluconate -> H+ + ADP + 2-Keto-3-deoxy-6-phosphogluconate  (cytosol)
   Genes: NP_417983.2
   MetaNetX MNXR97216

17. ATP:2-dehydro-3-deoxy-D-gluconate 6-phosphotransferase, EC 2.7.1.178, 2.7.1.45
   ATP + 2-keto-3-deoxygluconate -> H+ + ADP + 2-Dehydro-3-deoxy-D-galactonate 6-phosphate  (cytosol)
   Genes: NP_417983.2

18. L-Arabinono-1,5-lactone lactonohydrolase, EC 3.1.1.17
   H2O + L-Arabinono-1,5-lactone -> H+ + L-Arabinonate  (cytosol)

19. L-Gulono-1,4-lactone lactonohydrolase, EC 3.1.1.17
   H2O + L-Gulonolactone <-> H+ + Gulonate  (cytosol)
   KEGG R02933; MetaNetX MNXR100250

20. epsilon-Caprolactone lactonohydrolase, EC 3.1.1.17
   H2O + 2-Oxepanone -> H+ + 6-Hydroxyhexanoate  (cytosol)
   KEGG R03751; MetaNetX MNXR108397

21. 3-Phospho-D-erythronate hydro-lyase, EC 4.2.1.11
   3-Phospho-D-erythronate <-> H2O + Phosphoenol-4-deoxy-3-tetrulosonate  (cytosol)
   Genes: NP_417259.1
   KEGG R04206; MetaNetX MNXR108733

22. L-Dehydroascorbate lactonohydrolase, EC 3.1.1.17
   H2O + Dehydroascorbate -> 2,3-Dioxo-L-gulonate  (cytosol)
   KEGG R04785; MetaNetX MNXR97151

Genes: NP_416191.1, NP_416368.1, NP_417259.1, NP_416364.1, YP_026238.1, NP_415276.1, NP_418069.1, YP_026237.1, NP_417983.2

Subsystem: Entner-Doudoroff pathway III (semi-phosphorylative)